One subsystem of AGORA2 Capnocytophaga ochracea F0287, a genome-scale metabolic model of Capnocytophaga ochracea F0287, version 2.01: 7 reactions and 8 genes.

1. 2,2-iminodipropanoate:NAD+ oxidoreductase (L-alanine-forming)
   Alanopine + H2O + NAD+ <-> L-alanine + H+ + NADH + Pyruvate  (cytosol)
   Genes: WP_002673656.1

2. 2,3-diaminopropanoate ammonia-lyase
   2,3-diaminopropionate + H2O <-> 2 Ammonium + Pyruvate  (cytosol)
   Genes: WP_002674524.1

3. N-(D-1-carboxyethyl)-beta-alanine:NAD+ oxidoreductase(beta-alanine-forming)
   beta-Alanopine + H2O + NAD+ <-> beta-alanine + H+ + NADH + Pyruvate  (cytosol)
   Genes: WP_002673802.1 or HMPREF1977_RS06775

4. Aminobutyraldehyde Dehydrogenase, EC 1.2.1.-, 1.2.1.19, 1.2.1.3
   4-Aminobutanal + H2O + NAD+ -> 4-Aminobutanoate + 2 H+ + NADH  (cytosol)
   Genes: WP_002675429.1 or (HMPREF1977_RS02310 or WP_002671810.1)

5. 4-Aminobutyraldehyde:nad[c]+ oxidoreductase, EC 1.2.1.3
   4-Aminobutanal + H2O + NADP+ <-> 4-Aminobutanoate + 2 H+ + NADPH  (cytosol)
   Genes: WP_002675429.1

6. Aspartate 1-Decarboxylase, EC 4.1.1.11, 4.1.1.15
   L-aspartate + H+ -> beta-alanine + CO2  (cytosol)
   Genes: 873517.3.648.peg

7. Beta-Aminopropion Aldehyde:NAD+ Oxidoreductase
   beta-Aminopropion aldehyde + H2O + NAD+ -> beta-alanine + 2 H+ + NADH  (cytosol)
   Genes: WP_002675429.1

Genes: WP_002673656.1, WP_002674524.1, WP_002675429.1, HMPREF1977_RS02310, WP_002671810.1, 873517.3.648.peg, WP_002673802.1, HMPREF1977_RS06775

Subsystem: Beta-alanine metabolism